Fusobacterium_mortiferum (ChildrenGutMicrobialGEMs): Thiamine metabolism
Organism: Fusobacterium mortiferum
7 reactions.

reaction | equation | compartment | EC | gene rule | PMID
1-Deoxy-D-xylulose-5-phosphate pyruvate-lyase (carboxylating) | H+ + Glyceraldehyde3-phosphate + Pyruvate -> CO2 + 1-deoxy-D-xylulose5-phosphate | cytosol | 2.2.1.7 | - | -
ATP:4-amino-5-hydroxymethyl-2-methylpyrimidine 5-phosphotransferase | ATP + Toxopyrimidine <-> ADP + 4-Amino-5-phosphomethyl-2-methylpyrimidine | cytosol | 2.7.1.49 | - | -
ATP:4-amino-2-methyl-5-phosphomethylpyrimidine phosphotransferase | ATP + 4-Amino-5-phosphomethyl-2-methylpyrimidine <-> ADP + 4-Amino-2-methyl-5-diphosphomethylpyrimidine | cytosol | 2.7.4.7 | - | -
2-Methyl-4-amino-5-hydroxymethylpyrimidine-diphosphate:4-methyl-5- | H+ + 4-Methyl-5--2-phosphoethyl-thiazole + 4-Amino-2-methyl-5-diphosphomethylpyrimidine <-> PPi + Thiamine phosphate | cytosol | 2.5.1.3 | - | -
ATP:thiamin-phosphate phosphotransferase | ATP + Thiamine phosphate -> ADP + TPP | cytosol | 2.7.4.16 | unknown gene | -
ATP:thiamin pyrophosphotransferase | ATP + Thiamin <-> AMP + TPP | cytosol | 2.7.6.2 | - | -
ATP:4-methyl-5-(2-hydroxyethyl)-thiazole 2-phosphotransferase | ATP + 4-Methyl-5--2-hydroxyethyl-thiazole <-> ADP + 4-Methyl-5--2-phosphoethyl-thiazole | cytosol | 2.7.1.50 | - | -